A KEGG organism pathway
Organism: Aureimonas sp. AU20 (Prokaryotes > Bacteria > Alphaproteobacteria > Aureimonas)
Projected from a reference pathway through KEGG orthologs, so not all of it need apply to this organism.

[Reaction sequence 1]
1. ADP => dADP. dADP + Thioredoxin disulfide + H2O <=> Thioredoxin + ADP (R02017, EC 1.17.4.1). Catalysed by ribonucleoside-diphosphate reductase alpha chain: M673_12085, M673_20260; ribonucleoside-diphosphate reductase beta chain: M673_20265.
2. dADP <=> dATP. ATP + dADP <=> ADP + dATP (R01137, EC 2.7.4.6). Catalysed by nucleoside-diphosphate kinase: M673_12975.
3. New starting compound: GDP => dGDP. dGDP + Thioredoxin disulfide + H2O <=> GDP + Thioredoxin (R02019, EC 1.17.4.1). Catalysed by ribonucleoside-diphosphate reductase alpha chain: M673_12085, M673_20260; ribonucleoside-diphosphate reductase beta chain: M673_20265.
4. dGDP <=> dGTP. ATP + dGDP <=> ADP + dGTP (R01857, EC 2.7.4.6). Catalysed by nucleoside-diphosphate kinase: M673_12975.
5. New starting compound: CDP => dCDP. dCDP + Thioredoxin disulfide + H2O <=> Thioredoxin + CDP (R02024, EC 1.17.4.1). Catalysed by ribonucleoside-diphosphate reductase alpha chain: M673_12085, M673_20260; ribonucleoside-diphosphate reductase beta chain: M673_20265.
6. dCDP <=> dCTP. ATP + dCDP <=> ADP + dCTP (R02326, EC 2.7.4.6). Catalysed by nucleoside-diphosphate kinase: M673_12975.
7. New starting compound: UDP <=> dUDP. dUDP + Thioredoxin disulfide + H2O <=> Thioredoxin + UDP (R02018, EC 1.17.4.1). Catalysed by ribonucleoside-diphosphate reductase alpha chain: M673_12085, M673_20260; ribonucleoside-diphosphate reductase beta chain: M673_20265.
8. dUDP <=> dUTP. ATP + dUDP <=> ADP + dUTP (R02331, EC 2.7.4.6). Catalysed by nucleoside-diphosphate kinase: M673_12975.

[Reaction sequence 2]
1. UDP <=> dUDP. Reaction R02018 (M673_12085, M673_20260, M673_20265), as in step 7 of reaction sequence 1.
2. dUDP <=> dUTP. Reaction R02331 (M673_12975), as in step 8 of reaction sequence 1.
3. dUTP => dUMP. dUTP + H2O <=> dUMP + Diphosphate (R02100, EC 3.6.1.23). Catalysed by dUTP diphosphatase: M673_00435.
4. dUMP => dTMP. 5,10-Methylenetetrahydrofolate + dUMP + NADPH + H+ <=> Tetrahydrofolate + dTMP + NADP+ (R06613, EC 2.1.1.148). Catalysed by thymidylate synthase (FAD): M673_12545, M673_14310.
5. dTMP => dTDP. ATP + dTMP <=> ADP + dTDP (R02094, EC 2.7.4.9). Catalysed by dTMP kinase: M673_11370.
6. dTDP <=> dTTP. ATP + dTDP <=> ADP + dTTP (R02093, EC 2.7.4.6). Catalysed by nucleoside-diphosphate kinase: M673_12975.

[Reaction sequence 3]
1. IMP => Xanthosine 5'-phosphate. IMP + NAD+ + H2O <=> Xanthosine 5'-phosphate + NADH + H+ (R01130, EC 1.1.1.205). Catalysed by IMP dehydrogenase: M673_07620.
2. Xanthosine 5'-phosphate => GMP. ATP + Xanthosine 5'-phosphate + Ammonia <=> AMP + Diphosphate + GMP (R01230, EC 6.3.5.2). Catalysed by GMP synthase (glutamine-hydrolysing): M673_02865, guaA (M673_07655). Alternatively: ATP + Xanthosine 5'-phosphate + L-Glutamine + H2O <=> AMP + Diphosphate + GMP + L-Glutamate (R01231, EC 6.3.5.2). Catalysed by GMP synthase (glutamine-hydrolysing): M673_02865, guaA.
3. GMP <=> GDP. ATP + GMP <=> ADP + GDP (R00332, EC 2.7.4.8). Catalysed by guanylate kinase: M673_13040.
4. GDP <=> GTP. ATP + GDP <=> ADP + GTP (R00330, EC 2.7.4.6). Catalysed by nucleoside-diphosphate kinase: M673_12975.

[Reaction sequence 4]
1. UMP <=> UDP. ATP + UMP <=> ADP + UDP (R00158, EC 2.7.4.22). Catalysed by uridylate kinase: M673_11125.
2. UDP <=> UTP. ATP + UDP <=> ADP + UTP (R00156, EC 2.7.4.6). Catalysed by nucleoside-diphosphate kinase: M673_12975.
3. UTP => CTP. ATP + UTP + Ammonia <=> ADP + Orthophosphate + CTP (R00571, EC 6.3.4.2). Catalysed by CTP synthase: pyrG (M673_11235). Alternatively: ATP + UTP + L-Glutamine + H2O <=> ADP + Orthophosphate + CTP + L-Glutamate (R00573, EC 6.3.4.2). Catalysed by CTP synthase: pyrG.
4. CTP <=> CDP. ATP + CDP <=> ADP + CTP (R00570, EC 2.7.4.6). Catalysed by nucleoside-diphosphate kinase: M673_12975.

[Reaction sequence 5 (genes listed for only part of it)]
1. AMP => IMP. Reaction R00181. No gene is listed for this step.
2. IMP => Inosine. IMP + H2O <=> Inosine + Orthophosphate (R01126, EC 3.1.3.5). Catalysed by 5'/3'-nucleotidase: M673_11920; 5'-nucleotidase / UDP-sugar diphosphatase: M673_05165.
3. From the substrate of step 1: AMP => Adenosine. AMP + H2O <=> Adenosine + Orthophosphate (R00183, EC 3.1.3.5). Catalysed by 5'/3'-nucleotidase: M673_11920; 5'-nucleotidase / UDP-sugar diphosphatase: M673_05165.
4. Adenosine => Inosine. Adenosine + H2O <=> Inosine + Ammonia (R01560, EC 3.5.4.4). Catalysed by adenosine deaminase: M673_04425; purine-nucleoside/S-methyl-5'-thioadenosine phosphorylase / adenosine deaminase: M673_08490.
5. Inosine <=> Hypoxanthine. Inosine + Orthophosphate <=> Hypoxanthine + alpha-D-Ribose 1-phosphate (R01863, EC 2.4.2.1). Catalysed by purine-nucleoside phosphorylase: M673_04400; purine-nucleoside/S-methyl-5'-thioadenosine phosphorylase / adenosine deaminase: M673_08490.
6. Hypoxanthine => Xanthine. Hypoxanthine + NAD+ + H2O <=> Xanthine + NADH + H+ (R01768, EC 1.17.1.4). Catalysed by xanthine dehydrogenase YagR molybdenum-binding subunit: M673_03745, M673_07045, M673_14810; xanthine dehydrogenase YagS FAD-binding subunit: M673_03750, M673_07050, M673_14815; xanthine dehydrogenase small subunit: M673_05400; xanthine dehydrogenase large subunit: M673_05405; xanthine dehydrogenase YagT iron-sulfur-binding subunit: M673_03755, M673_07055, M673_14820.
7. Xanthine => Urate. Xanthine + NAD+ + H2O <=> Urate + NADH + H+ (R02103, EC 1.17.1.4). Catalysed by xanthine dehydrogenase YagR molybdenum-binding subunit: M673_03745, M673_07045, M673_14810; xanthine dehydrogenase YagS FAD-binding subunit: M673_03750, M673_07050, M673_14815; xanthine dehydrogenase small subunit: M673_05400; xanthine dehydrogenase large subunit: M673_05405; xanthine dehydrogenase YagT iron-sulfur-binding subunit: M673_03755, M673_07055, M673_14820.

[Reaction sequence 6]
1. IMP => N6-(1,2-Dicarboxyethyl)-AMP. GTP + IMP + L-Aspartate <=> GDP + Orthophosphate + N6-(1,2-Dicarboxyethyl)-AMP (R01135, EC 6.3.4.4). Catalysed by adenylosuccinate synthase: M673_14955.
2. N6-(1,2-Dicarboxyethyl)-AMP => AMP. N6-(1,2-Dicarboxyethyl)-AMP <=> Fumarate + AMP (R01083, EC 4.3.2.2). Catalysed by adenylosuccinate lyase: M673_10530.
3. AMP <=> ADP. ATP + AMP <=> 2 ADP (R00127, EC 2.7.4.3). Catalysed by adenylate kinase: M673_13545.
4. ADP <=> ATP. ATP + NDP <=> ADP + Nucleoside triphosphate (R00331, EC 2.7.4.6). Catalysed by nucleoside-diphosphate kinase: M673_12975.

[Reaction sequence 7]
1. GMP => Guanosine. GMP + H2O <=> Guanosine + Orthophosphate (R01227, EC 3.1.3.5). Catalysed by 5'/3'-nucleotidase: M673_11920; 5'-nucleotidase / UDP-sugar diphosphatase: M673_05165.
2. Guanosine <=> Guanine. Guanosine + Orthophosphate <=> Guanine + alpha-D-Ribose 1-phosphate (R02147, EC 2.4.2.1). Catalysed by purine-nucleoside phosphorylase: M673_04400; purine-nucleoside/S-methyl-5'-thioadenosine phosphorylase / adenosine deaminase: M673_08490.
3. Guanine => Xanthine. Guanine + H2O <=> Xanthine + Ammonia (R01676, EC 3.5.4.3). Catalysed by guanine deaminase: M673_05440.
4. Xanthine => Urate. Reaction R02103 (M673_03745, M673_07045, M673_14810, M673_03750, M673_07050, M673_14815, M673_05400, M673_05405, M673_03755, M673_07055, M673_14820), as in step 7 of reaction sequence 5.

[Further reactions]
- AMP => Adenine. AMP + H2O <=> Adenine + D-Ribose 5-phosphate (R00182, EC 3.2.2.4). Catalysed by AMP nucleosidase: M673_14505.
- Adenine => Hypoxanthine. Adenine + H2O <=> Hypoxanthine + Ammonia (R01244, EC 3.5.4.2). Catalysed by adenine deaminase: M673_12055.
- Hypoxanthine => IMP. IMP + Diphosphate <=> Hypoxanthine + 5-Phospho-alpha-D-ribose 1-diphosphate (R01132, EC 2.4.2.8). Catalysed by hypoxanthine phosphoribosyltransferase: M673_16750.
- dGTP => Deoxyguanosine. dGTP + H2O <=> Deoxyguanosine + Triphosphate (R01856, EC 3.1.5.1). Catalysed by dGTPase: M673_11960.
- dGMP => Deoxyguanosine. dGMP + H2O <=> Deoxyguanosine + Orthophosphate (R01968, EC 3.1.3.5, 3.1.3.89). Catalysed by 5'/3'-nucleotidase: M673_11920; 5'-nucleotidase: M673_13310; 5'-nucleotidase / UDP-sugar diphosphatase: M673_05165.
- Deoxyguanosine <=> Guanine. Deoxyguanosine + Orthophosphate <=> Guanine + 2-Deoxy-D-ribose 1-phosphate (R01969, EC 2.4.2.1). Catalysed by purine-nucleoside phosphorylase: M673_04400.
- Guanine => GMP. GMP + Diphosphate <=> Guanine + 5-Phospho-alpha-D-ribose 1-diphosphate (R01229, EC 2.4.2.22, 2.4.2.8). Catalysed by hypoxanthine phosphoribosyltransferase: M673_16750; xanthine phosphoribosyltransferase: M673_12080.
- dGMP <=> dGDP. ATP + dGMP <=> ADP + dGDP (R02090, EC 2.7.4.8). Catalysed by guanylate kinase: M673_13040.
- Cytosine => Uracil. Cytosine + H2O <=> Uracil + Ammonia (R00974, EC 3.5.4.1). Catalysed by cytosine/creatinine deaminase: M673_23355.
- Uracil => UMP. UMP + Diphosphate <=> Uracil + 5-Phospho-alpha-D-ribose 1-diphosphate (R00966, EC 2.4.2.9). Catalysed by uracil phosphoribosyltransferase: M673_04420.
- UMP => Uridine. UMP + H2O <=> Uridine + Orthophosphate (R00963, EC 3.1.3.5). Catalysed by 5'/3'-nucleotidase: M673_11920; 5'-nucleotidase / UDP-sugar diphosphatase: M673_05165.
- CMP => Cytidine. CMP + H2O <=> Cytidine + Orthophosphate (R00511, EC 3.1.3.5). Catalysed by 5'/3'-nucleotidase: M673_11920; 5'-nucleotidase / UDP-sugar diphosphatase: M673_05165.
- CMP <=> CDP. ATP + CMP <=> ADP + CDP (R00512, EC 2.7.4.25). Catalysed by CMP/dCMP kinase: M673_01785.
- Cytidine => Uridine. Cytidine + H2O <=> Uridine + Ammonia (R01878, EC 3.5.4.5). Catalysed by cytidine deaminase: M673_04395.
- dUMP => dUDP. ATP + dUMP <=> ADP + dUDP (R02098, EC 2.7.4.9). Catalysed by dTMP kinase: M673_11370.
- dUMP => Deoxyuridine. dUMP + H2O <=> Deoxyuridine + Orthophosphate (R02102, EC 3.1.3.5, 3.1.3.89). Catalysed by 5'/3'-nucleotidase: M673_11920; 5'-nucleotidase: M673_13310; 5'-nucleotidase / UDP-sugar diphosphatase: M673_05165.
- dCMP => Deoxycytidine. dCMP + H2O <=> Deoxycytidine + Orthophosphate (R01664, EC 3.1.3.5, 3.1.3.89). Catalysed by 5'/3'-nucleotidase: M673_11920; 5'-nucleotidase: M673_13310; 5'-nucleotidase / UDP-sugar diphosphatase: M673_05165.
- dCMP <=> dCDP. ATP + dCMP <=> ADP + dCDP (R01665, EC 2.7.4.25). Catalysed by CMP/dCMP kinase: M673_01785.
- Deoxycytidine => Deoxyuridine. Deoxycytidine + H2O <=> Deoxyuridine + Ammonia (R02485, EC 3.5.4.5). Catalysed by cytidine deaminase: M673_04395.
- dCTP => dUTP. dCTP + H2O <=> dUTP + Ammonia (R02325, EC 3.5.4.13). Catalysed by dCTP deaminase: M673_15900.
- dTMP => Thymidine. dTMP + H2O <=> Thymidine + Orthophosphate (R01569, EC 3.1.3.5, 3.1.3.89). Catalysed by 5'/3'-nucleotidase: M673_11920; 5'-nucleotidase: M673_13310; 5'-nucleotidase / UDP-sugar diphosphatase: M673_05165.
- Thymidine <=> Thymine. Thymidine + Orthophosphate <=> Thymine + 2-Deoxy-D-ribose 1-phosphate (R01570, EC 2.4.2.4). Catalysed by thymidine phosphorylase: M673_04410.
- dTTP => dTMP. dTTP + H2O <=> dTMP + Diphosphate (R11323, EC 3.6.1.9, 3.6.1.-). Catalysed by nucleoside triphosphate diphosphatase: M673_11345; nucleoside triphosphate pyrophosphatase: M673_02135, M673_02765.
- Adenosine <=> Adenine. Adenosine + Orthophosphate <=> Adenine + alpha-D-Ribose 1-phosphate (R01561, EC 2.4.2.1). Catalysed by purine-nucleoside phosphorylase: M673_04400; purine-nucleoside/S-methyl-5'-thioadenosine phosphorylase / adenosine deaminase: M673_08490.
- Xanthine => Xanthosine 5'-phosphate. Xanthosine 5'-phosphate + Diphosphate <=> Xanthine + 5-Phospho-alpha-D-ribose 1-diphosphate (R02142, EC 2.4.2.22, 2.4.2.8). Catalysed by hypoxanthine phosphoribosyltransferase: M673_16750; xanthine phosphoribosyltransferase: M673_12080.
- Xanthosine 5'-phosphate => Xanthosine. Xanthosine 5'-phosphate + H2O <=> Xanthosine + Orthophosphate (R02719, EC 3.1.3.5). Catalysed by 5'/3'-nucleotidase: M673_11920; 5'-nucleotidase / UDP-sugar diphosphatase: M673_05165.
- Xanthosine <=> Xanthine. Xanthosine + Orthophosphate <=> Xanthine + alpha-D-Ribose 1-phosphate (R02297, EC 2.4.2.1). Catalysed by purine-nucleoside phosphorylase: M673_04400.
- ATP => AMP. ATP + H2O <=> AMP + Diphosphate (R00087, EC 3.6.1.9). Catalysed by nucleoside triphosphate diphosphatase: M673_11345.
- GTP => GMP. GTP + H2O <=> GMP + Diphosphate (R00426, EC 3.6.1.9). Catalysed by nucleoside triphosphate diphosphatase: M673_11345.
- UTP => UMP. UTP + H2O <=> UMP + Diphosphate (R00662, EC 3.6.1.9, 3.6.1.-). Catalysed by nucleoside triphosphate diphosphatase: M673_11345; nucleoside triphosphate pyrophosphatase: M673_02135, M673_02765.
- CTP => CMP. CTP + H2O <=> CMP + Diphosphate (R00515, EC 3.6.1.9, 3.6.1.-). Catalysed by nucleoside triphosphate diphosphatase: M673_11345; nucleoside triphosphate pyrophosphatase: M673_02135, M673_02765.
- XTP => Xanthosine 5'-phosphate. XTP + H2O <=> Xanthosine 5'-phosphate + Diphosphate (R02720, EC 3.6.1.66). Catalysed by XTP/dITP diphosphohydrolase: M673_03445.
- dIDP <=> dITP. ATP + dIDP <=> ADP + dITP (R03530, EC 2.7.4.6). Catalysed by nucleoside-diphosphate kinase: M673_12975.
- dITP => 2'-Deoxyinosine 5'-phosphate. dITP + H2O <=> 2'-Deoxyinosine 5'-phosphate + Diphosphate (R03531, EC 3.6.1.66). Catalysed by XTP/dITP diphosphohydrolase: M673_03445.
- 2'-Deoxyinosine 5'-phosphate => Deoxyinosine. 2'-Deoxyinosine 5'-phosphate + H2O <=> Deoxyinosine + Orthophosphate (R12958, EC 3.1.3.5, 3.1.3.89). Catalysed by 5'/3'-nucleotidase: M673_11920; 5'-nucleotidase: M673_13310; 5'-nucleotidase / UDP-sugar diphosphatase: M673_05165.
- Deoxyinosine <=> Hypoxanthine. Deoxyinosine + Orthophosphate <=> Hypoxanthine + 2-Deoxy-D-ribose 1-phosphate (R02748, EC 2.4.2.1). Catalysed by purine-nucleoside phosphorylase: M673_04400.
- IDP <=> ITP. ATP + IDP <=> ADP + ITP (R00722, EC 2.7.4.6). Catalysed by nucleoside-diphosphate kinase: M673_12975.
- dAMP <=> dADP. ATP + dAMP <=> ADP + dADP (R01547, EC 2.7.4.3). Catalysed by adenylate kinase: M673_13545.
- dAMP => Deoxyadenosine. dAMP + H2O <=> Deoxyadenosine + Orthophosphate (R02088, EC 3.1.3.5, 3.1.3.89). Catalysed by 5'/3'-nucleotidase: M673_11920; 5'-nucleotidase: M673_13310; 5'-nucleotidase / UDP-sugar diphosphatase: M673_05165.
- Deoxyadenosine => Deoxyinosine. Deoxyadenosine + H2O <=> Deoxyinosine + Ammonia (R02556, EC 3.5.4.4). Catalysed by adenosine deaminase: M673_04425.
- Deoxyadenosine <=> Adenine. Deoxyadenosine + Orthophosphate <=> Adenine + 2-Deoxy-D-ribose 1-phosphate (R02557, EC 2.4.2.1). Catalysed by purine-nucleoside phosphorylase: M673_04400.

This pathway is Nucleotide metabolism - Aureimonas sp. AU20.
KEGG pathway aua01232
Class: Pathway map

[Modules complete in this genome]
- Adenine ribonucleotide biosynthesis, IMP => ADP,ATP (M00049)
- Guanine ribonucleotide biosynthesis, IMP => GDP,GTP (M00050)
- Pyrimidine ribonucleotide biosynthesis, UMP => UDP/UTP,CDP/CTP (M00052)
- Deoxyribonucleotide biosynthesis, ADP/GDP/CDP/UDP => dATP/dGTP/dCTP/dUTP (M00053)
- Pyrimidine deoxyribonucleotide biosynthesis, UDP => dTTP (M00938)
- Guanine ribonucleotide degradation, GMP => Urate (M00959)
- Adenine ribonucleotide degradation, AMP => Urate (M00958)
